28135.5 (emmamglass/Bacterial_Pathogens_GENRE_Database): Nitrogen metabolism
Organism: Segatella oris
5 reactions and 10 genes.
The model file names no subsystems; reactions are grouped by the subsystem or pathway that their identifiers have in BiGG, VMH, KEGG or MetaCyc, so a group may be only a fragment of its pathway.
The model names genes by KEGG entries, such as poc:NCTC13071_01779. These are probably homologs, not this organism's own genes.

- Carbamate + ATP ⇌ ADP + Carbamoylphosphate in the cytosol. ATP:carbamate phosphotransferase (EC 2.7.2.2), encoded by poc:NCTC13071_01779 or haxi:HAALTHF_04080n or poc:NCTC13071_01778.
- 6 Cytochrome c3+ + 2 H2O + NH3 ⇌ Nitrite + 6 Cytochrome c2+ + 7 H+ in the cytosol. ammonia:ferricytochrome-c oxidoreductase (EC 1.7.2.2), encoded by poc:NCTC13071_01844 or adp:NCTC12871_01190 or poc:NCTC13071_01845 or pct:PC1_2428.
- 3 NADH + 4 H+ + Nitrite → NH4OH + H2O + 3 NAD in the cytosol. ammonium-hydroxide:NADP+ oxidoreductase (EC 1.7.1.4), encoded by tma:TM0754.
- Hydroxylamine + NADH + 2 H+ → H2O + NAD + NH3 in the cytosol. Hydroxylamine Reductase (Nadh) (EC 1.7.1.10, 1.7.99.1), encoded by poc:NCTC13071_02375.
- N2 + 16 H2O + 16 ATP + 8 Reducedferredoxin ⇌ 16 ADP + 16 Phosphate + 2 NH3 + 6 H+ + 8 Oxidizedferredoxin + H2 in the cytosol. reduced ferredoxin:dinitrogen oxidoreductase (ATP-hydrolysing) (EC 1.18.6.1), encoded by mvn:Mevan_1152.

Genes: poc:NCTC13071_01779, haxi:HAALTHF_04080n, poc:NCTC13071_01778, poc:NCTC13071_01844, adp:NCTC12871_01190, poc:NCTC13071_01845, pct:PC1_2428, poc:NCTC13071_02375, mvn:Mevan_1152, tma:TM0754